peptidoglycan biosynthesis in Limosilactobacillus reuteri
Subsystem of Limosilactobacillus reuteri KUB-AC5 GSMM (r-kasidit/synbio-tutorial), a genome-scale metabolic model of Limosilactobacillus reuteri. It holds 9 reactions and 12 genes.

1. UDP-N-acetylmuramoyl-L-alanyl-D-glutamyl-L-lysyl-D-alanyl-D-alanine synthetase (gamma-glutamate) (UGLDDS2), EC 6.3.2.10
   D-Alanyl-D-alanine + ATP + UDP-N-acetylmuramoyl-L-alanyl-gamma-D-glutamyl-L-lysine → ADP + H+ + Phosphate + UDP-N-acetylmuramoyl-L-alanyl-gamma-D-glutamyl-L-lysyl-D-alanyl-D-alanine  (cytosol)
   Genes: AC5u0009GL000365

2. UDP-N-acetylmuramoyl-L-alanyl-D-glutamyl-L-lysyl-D-alanyl-D-alanine synthetase (alpha-glutamate) (UGLDDS1), EC 6.3.2.10, 6.3.2.4
   D-Alanyl-D-alanine + ATP + UDP-N-acetylmuramoyl-L-alanyl-D-glutamyl-L-lysine → ADP + Phosphate + UDP-N-acetylmuramoyl-L-alanyl-D-glutamyl-L-lysyl-D-alanyl-D-alanine  (cytosol)
   Genes: AC5u0009GL000365
   MetaNetX MNXR105087

3. UDP-N-acetylmuramoyl-L-alanyl-D-glutamyl-meso-2,6-diaminopimeloyl-D-alanyl-D-lactate synthetase (UGMDDS2), EC 6.3.2.10
   D-Alanyl-D-lactate + ATP + UDP-N-acetylmuramoyl-L-alanyl-D-gamma-glutamyl-meso-2,6-diaminopimelate → ADP + H+ + Phosphate + UDP-N-acetylmuramoyl-L-alanyl-D-glutamyl-meso-2,6-diaminopimeloyl-D-alanyl-D-lactate  (cytosol)
   Genes: AC5u0009GL000365

4. phospho-N-acetylmuramoyl-pentapeptide-transferase (meso-2,6-diaminopimelate) (PAPPT5), EC 2.7.8.13
   Undecaprenyl phosphate + UDP-N-acetylmuramoyl-L-alanyl-D-glutamyl-meso-2,6-diaminopimeloyl-D-alanyl-D-lactate → Undecaprenyl-diphospho-N-acetylmuramoyl-L-alanyl-D-glutamyl-meso-2,6-diaminopimeloyl-D-alanyl-D-lactate + UMP  (cytosol)
   Genes: AC5u0009GL001332

5. UDP-N-acetylglucosamine-N-acetylmuramyl-(pentapeptide)pyrophosphoryl-undecaprenol N-acetylglucosamine transferase (UAGPT5), EC 2.4.1.227
   UDP-N-acetyl-D-glucosamine + Undecaprenyl-diphospho-N-acetylmuramoyl-L-alanyl-D-glutamyl-meso-2,6-diaminopimeloyl-D-alanyl-D-lactate → H+ + Undecaprenyl-diphospho-N-acetylmuramoyl-(N-acetylglucosamine)-L-alanyl-D-glutamyl-meso-2,6-diaminopimeloyl-D-alanyl-D-lactate + UDP  (cytosol)
   Genes: AC5u0009GL001334

6. N-acetylmuramoyl-L-alanine amidase (AMAA), EC 3.5.1.28
   N-Acetyl-D-muramoyl-L-alanine + H2O → N-Acetyl-D-muramoate + L-Alanine  (cytosol)
   Genes: AC5u0009GL001126 or AC5u0009GL002096 or AC5u0009GL001418
   MetaNetX MNXR95797

7. Lipoteichoic acid synthase (LRE specific) (LTAS_LRE)
   Diglucosyl-diacylglycerol + 20 Phospatidylglycerol (LRE specific) → lipoteichoic acid (n=25, LRE specific) + 20 1,2-Diacylglycerol  (cytosol)

8. Glucose lipoteichoic acid ligase (GLTAL), EC 2.4.1.52
   lipoteichoic acid (n=25, LRE specific) + 20 UDPglucose → Lipoteichoic acid (n=25 with glucose residues, LRE specific) + 20 H+ + 20 UDP  (cytosol)
   Genes: AC5u0009GL001177 or AC5u0009GL001178

9. D-Alanine lipoteichoic acid ligase (DALTAL), EC 6.1.1.13
   lipoteichoic acid (n=25, LRE specific) + 20 D-Alanine + 20 ATP → Lipoteichoic acid (n=25) with 100% D-Ala substitutions (LRE specific) + 20 ADP + 20 Phosphate  (cytosol)
   Genes: AC5u0009GL000370 or AC5u0009GL000371 or AC5u0009GL000368 or AC5u0009GL000369

Genes: AC5u0009GL001332, AC5u0009GL001177, AC5u0009GL001178, AC5u0009GL000370, AC5u0009GL000371, AC5u0009GL000368, AC5u0009GL000369, AC5u0009GL001334, AC5u0009GL000365, AC5u0009GL001126, AC5u0009GL002096, AC5u0009GL001418